TRUNC_070 (petemeng/metagenomics-best-practices): photorespiration II
Organism: an organism or community that the file does not name
10 reactions and 7 genes.

- NAD + Glycolate => H+ + Glyoxalate + NADH in the cytosol. Glycolate:NAD+ oxidoreductase (EC 1.1.1.29), encoded by TRUNC_070__k141_20443_141. KEGG R00717; MetaNetX MNXR100331.
- Glyoxalate + L-Serine <=> Glycine + Hydroxypyruvate in the cytosol. L-Serine:glyoxylate aminotransferase (EC 2.6.1.45), no gene assigned. KEGG R00588; MetaNetX MNXR104361.
- H2O + Glycine + 5-10-Methylenetetrahydrofolate <=> L-Serine + Tetrahydrofolate in the cytosol. 5,10-Methylenetetrahydrofolate:glycine hydroxymethyltransferase (EC 2.1.2.1), encoded by TRUNC_070__k141_50134_90. KEGG R00945; MetaNetX MNXR100142.
- L-Serine + H4MPT => H2O + Glycine + 5,10-Methylenetetrahydromethanopterin in the cytosol. 5,10-methylenetetrahydromethanopterin:glycine hydroxymethyltransferase (EC 2.1.2.1), encoded by TRUNC_070__k141_50134_90. Closed in the default model.
- NAD + Glycine + Tetrahydrofolate => CO2 + NH3 + NADH + 5-10-Methylenetetrahydrofolate in the cytosol. glycine synthase (EC 1.4.4.2), encoded by TRUNC_070__k141_21507_101. KEGG R01221; MetaNetX MNXR100330.
- NAD + Glycerate <=> H+ + NADH + Hydroxypyruvate in the cytosol. D-Glycerate:NAD+ 2-oxidoreductase (EC 1.1.1.81), encoded by TRUNC_070__k141_17028_12 or TRUNC_070__k141_20443_141. KEGG R01388; MetaNetX MNXR100325.
- ATP + Glycerate => H+ + ADP + 2-Phospho-D-glycerate in the cytosol. ATP:(R)-glycerate 2-phosphotransferase (EC 2.7.1.165), encoded by TRUNC_070__k141_17028_12. KEGG R08572; MetaNetX MNXR100329.
- 2-Phospho-D-glycerate <=> 3-Phosphoglycerate in the cytosol. 2-Phospho-D-glycerate 2,3-phosphomutase (EC 5.4.2.11), no gene assigned. KEGG R01518; MetaNetX MNXR102547.
- Glycolate + Ubiquinone-8 => Glyoxalate + Ubiquinol-8 in the cytosol. Glycolate oxidase (EC 1.1.99.14), encoded by TRUNC_070__k141_21507_35 and TRUNC_070__k141_21507_36 and TRUNC_070__k141_21507_37.
- H+ + FAD + Glycolate => Glyoxalate + FADH2 in the cytosol. Glycolate:(FAD) 2-oxidoreductase (EC 1.1.99.14), encoded by TRUNC_070__k141_21507_35 and TRUNC_070__k141_21507_36 and TRUNC_070__k141_21507_37.